Pathway: Biosynthesis of cofactors - Chrysoperla carnea
KEGG pathway ccrn01240
Organism: Chrysoperla carnea (Eukaryotes > Animals > Insects > other Insecta)
Projected from a reference pathway through KEGG orthologs, so not all of it need apply to this organism.
Class: Pathway map

Heme biosynthesis, animals and fungi, glycine => heme (module M00868, complete in this genome)
(1) Glycine => 5-Aminolevulinate. Succinyl-CoA + Glycine <=> 5-Aminolevulinate + CoA + CO2 (R00830, EC 2.3.1.37). Catalysed by 5-aminolevulinate synthase: Alas (123302504).
(2) 5-Aminolevulinate => Porphobilinogen. 2 5-Aminolevulinate <=> Porphobilinogen + 2 H2O (R00036, EC 4.2.1.24). Catalysed by porphobilinogen synthase: 123291513.
(3) Porphobilinogen => Hydroxymethylbilane. 4 Porphobilinogen + H2O <=> Hydroxymethylbilane + 4 Ammonia (R00084, EC 2.5.1.61). Catalysed by hydroxymethylbilane synthase: l(3)02640 (123299744).
(4) Hydroxymethylbilane => Uroporphyrinogen III. Hydroxymethylbilane <=> Uroporphyrinogen III + H2O (R03165, EC 4.2.1.75). Catalysed by uroporphyrinogen-III synthase: 123305595.
(5) Uroporphyrinogen III => Coproporphyrinogen III. Uroporphyrinogen III <=> Coproporphyrinogen III + 4 CO2 (R03197, EC 4.1.1.37). Catalysed by uroporphyrinogen decarboxylase: Urod (123300680).
(6) Coproporphyrinogen III => Protoporphyrinogen IX. Coproporphyrinogen III + Oxygen <=> Protoporphyrinogen IX + 2 CO2 + 2 H2O (R03220, EC 1.3.3.3). Catalysed by coproporphyrinogen III oxidase: Coprox (123299600).
(7) Protoporphyrinogen IX => Protoporphyrin. Protoporphyrinogen IX + 3 Oxygen <=> Protoporphyrin + 3 Hydrogen peroxide (R03222, EC 1.3.3.4). Catalysed by protoporphyrinogen/coproporphyrinogen III oxidase: Ppox (123304687).
(8) Protoporphyrin => Heme. Protoporphyrin + Fe2+ <=> Heme + 2 H+ (R00310, EC 4.98.1.1). Catalysed by protoporphyrin/coproporphyrin ferrochelatase: FeCH (123299820).

Ubiquinone biosynthesis, eukaryotes, 4-hydroxybenzoate + polyprenyl-PP => ubiquinone (module M00128, complete in this genome)
(1) 4-Hydroxybenzoate + all-trans-Polyprenyl diphosphate => 4-Hydroxy-3-polyprenylbenzoate. all-trans-Polyprenyl diphosphate + 4-Hydroxybenzoate <=> 4-Hydroxy-3-polyprenylbenzoate + Diphosphate (R05000, EC 2.5.1.39). Catalysed by 4-hydroxybenzoate polyprenyltransferase: Coq2 (123297620).
(2) 4-Hydroxy-3-polyprenylbenzoate => 3,4-Dihydroxy-5-polyprenylbenzoate. 4-Hydroxy-3-polyprenylbenzoate + 2 Reduced [2Fe-2S] ferredoxin + Oxygen + 2 H+ <=> 3,4-Dihydroxy-5-polyprenylbenzoate + 2 Oxidized [2Fe-2S] ferredoxin + H2O (R08770, EC 1.14.15.45). Catalysed by 4-hydroxy-3-polyprenylbenzoate 5-hydroxylase / 2-methoxy-6-polyprenylphenol 4-hydroxylase: Coq6 (123292017).
(3) 3,4-Dihydroxy-5-polyprenylbenzoate => 3-Methoxy-4-hydroxy-5-polyprenylbenzoate. 3,4-Dihydroxy-5-polyprenylbenzoate + S-Adenosyl-L-methionine <=> 3-Methoxy-4-hydroxy-5-polyprenylbenzoate + S-Adenosyl-L-homocysteine (R08771, EC 2.1.1.114). Catalysed by polyprenyldihydroxybenzoate methyltransferase / 3-demethylubiquinol 3-O-methyltransferase: Coq3 (123300180).
(4) 3-Methoxy-4-hydroxy-5-polyprenylbenzoate => 2-Polyprenyl-6-methoxyphenol. 3-Methoxy-4-hydroxy-5-polyprenylbenzoate <=> 2-Polyprenyl-6-methoxyphenol + CO2 (R08772, EC 4.1.1.130). Catalysed by 4-hydroxy-3-methoxy-5-polyprenylbenzoate decarboxylase: Coq4 (123296509).
(5) 2-Polyprenyl-6-methoxyphenol => 2-Methoxy-6-all-trans-polyprenyl-1,4-benzoquinol. 2-Polyprenyl-6-methoxyphenol + 2 Reduced [2Fe-2S] ferredoxin + Oxygen + 2 H+ <=> 2-Methoxy-6-all-trans-polyprenyl-1,4-benzoquinol + 2 Oxidized [2Fe-2S] ferredoxin + H2O (R13426, EC 1.14.15.46). Catalysed by 4-hydroxy-3-polyprenylbenzoate 5-hydroxylase / 2-methoxy-6-polyprenylphenol 4-hydroxylase: Coq6.
(6) 2-Methoxy-6-all-trans-polyprenyl-1,4-benzoquinol => 5-Methoxy-2-methyl-3-(all-trans-polyprenyl)benzene-1,4-diol. S-Adenosyl-L-methionine + 2-Methoxy-6-all-trans-polyprenyl-1,4-benzoquinol <=> S-Adenosyl-L-homocysteine + 5-Methoxy-2-methyl-3-(all-trans-polyprenyl)benzene-1,4-diol (R09737, EC 2.1.1.201). Catalysed by 2-methoxy-6-polyprenyl-1,4-benzoquinol methylase: Coq5 (123299580).
(7) 5-Methoxy-2-methyl-3-(all-trans-polyprenyl)benzene-1,4-diol => 2-Polyprenyl-3-methyl-6-methoxy-1,4-benzoquinone. Reaction R13456. No gene is listed for this step.
(8) 2-Polyprenyl-3-methyl-6-methoxy-1,4-benzoquinone => 2-Polyprenyl-3-methyl-5-hydroxy-6-methoxy-1,4-benzoquinone. 2-Polyprenyl-3-methyl-6-methoxy-1,4-benzoquinone + NADH + Oxygen <=> 2-Polyprenyl-3-methyl-5-hydroxy-6-methoxy-1,4-benzoquinone + NAD+ + H2O (R13408, EC 1.14.13.253). Catalysed by 3-demethoxyubiquinone 3-hydroxylase (NADH): Coq7 (123302782).
(9) 2-Polyprenyl-3-methyl-5-hydroxy-6-methoxy-1,4-benzoquinone => Ubiquinone. 2-Polyprenyl-3-methyl-5-hydroxy-6-methoxy-1,4-benzoquinone + S-Adenosyl-L-methionine <=> Ubiquinone + S-Adenosyl-L-homocysteine (R08781, EC 2.1.1.64). Catalysed by polyprenyldihydroxybenzoate methyltransferase / 3-demethylubiquinol 3-O-methyltransferase: Coq3.

Adenine ribonucleotide biosynthesis, IMP => ADP,ATP (module M00049, complete in this genome)
(1) IMP => N6-(1,2-Dicarboxyethyl)-AMP. GTP + IMP + L-Aspartate <=> GDP + Orthophosphate + N6-(1,2-Dicarboxyethyl)-AMP (R01135, EC 6.3.4.4). Catalysed by adenylosuccinate synthase: Adss (123291801).
(2) N6-(1,2-Dicarboxyethyl)-AMP => AMP. N6-(1,2-Dicarboxyethyl)-AMP <=> Fumarate + AMP (R01083, EC 4.3.2.2). Catalysed by adenylosuccinate lyase: Adsl (123296640).
(3) AMP => ADP. ATP + AMP <=> 2 ADP (R00127, EC 2.7.4.3). Catalysed by adenylate kinase: 123293615, Ak2 (123302308), Ak1 (123306071); adenylate kinase: Ak6 (123302405). Alternatively: Nucleoside triphosphate + AMP <=> NDP + ADP (R00333, EC 2.7.4.10). Catalysed by nucleoside-triphosphate--adenylate kinase: Ak3 (123302189).
(4) ADP => ATP. ATP + NDP <=> ADP + Nucleoside triphosphate (R00331, EC 2.7.4.6). Catalysed by nucleoside-diphosphate kinase: awd (123294898), nmdyn-D6 (123300761).

Pyrimidine ribonucleotide biosynthesis, UMP => UDP/UTP,CDP/CTP (module M00052, complete in this genome)
(1) UMP <=> UDP. ATP + UMP <=> ADP + UDP (R00158, EC 2.7.4.14). Catalysed by UMP-CMP kinase: Dak1 (123290661); UMP-CMP kinase 2, mitochondrial: 123293849, 123293851.
(2) UDP <=> UTP. ATP + UDP <=> ADP + UTP (R00156, EC 2.7.4.6). Catalysed by nucleoside-diphosphate kinase: awd, nmdyn-D6.
(3) UTP => CTP. ATP + UTP + Ammonia <=> ADP + Orthophosphate + CTP (R00571, EC 6.3.4.2). Catalysed by CTP synthase: Ctps (123290853). Alternatively: ATP + UTP + L-Glutamine + H2O <=> ADP + Orthophosphate + CTP + L-Glutamate (R00573, EC 6.3.4.2). Catalysed by CTP synthase: Ctps.
(4) CTP <=> CDP. ATP + CDP <=> ADP + CTP (R00570, EC 2.7.4.6). Catalysed by nucleoside-diphosphate kinase: awd, nmdyn-D6.

C1-unit interconversion, eukaryotes (module M00141, complete in this genome)
(1) Tetrahydrofolate => 5,10-Methylenetetrahydrofolate. 5,10-Methylenetetrahydrofolate + Glycine + H2O <=> Tetrahydrofolate + L-Serine (R00945, EC 2.1.2.1). Catalysed by glycine hydroxymethyltransferase: Shmt (123296551).
(2) 5,10-Methylenetetrahydrofolate <=> 5,10-Methenyltetrahydrofolate. 5,10-Methylenetetrahydrofolate + NADP+ <=> 5,10-Methenyltetrahydrofolate + NADPH (R01220, EC 1.5.1.5). Catalysed by methylenetetrahydrofolate dehydrogenase (NADP+) / methenyltetrahydrofolate cyclohydrolase / formyltetrahydrofolate synthetase: pug (123293376). Alternatively: 5,10-Methylenetetrahydrofolate + NAD+ <=> 5,10-Methenyltetrahydrofolate + NADH (R01218, EC 1.5.1.15). Catalysed by methylenetetrahydrofolate dehydrogenase(NAD+) / 5,10-methenyltetrahydrofolate cyclohydrolase: Nmdmc (123300706).
(3) 5,10-Methenyltetrahydrofolate <=> 10-Formyltetrahydrofolate. 5,10-Methenyltetrahydrofolate + H2O <=> 10-Formyltetrahydrofolate + H+ (R01655, EC 3.5.4.9). Catalysed by methylenetetrahydrofolate dehydrogenase (NADP+) / methenyltetrahydrofolate cyclohydrolase / formyltetrahydrofolate synthetase: pug; methylenetetrahydrofolate dehydrogenase(NAD+) / 5,10-methenyltetrahydrofolate cyclohydrolase: Nmdmc.
(4) 10-Formyltetrahydrofolate => Tetrahydrofolate. Tetrahydrofolate + Formate + ATP <=> ADP + Orthophosphate + 10-Formyltetrahydrofolate (R00943, EC 6.3.4.3). Catalysed by methylenetetrahydrofolate dehydrogenase (NADP+) / methenyltetrahydrofolate cyclohydrolase / formyltetrahydrofolate synthetase: pug.

Coenzyme A biosynthesis, pantothenate => CoA (module M00120, complete in this genome)
(1) Pantothenate => D-4'-Phosphopantothenate. ATP + Pantothenate <=> ADP + D-4'-Phosphopantothenate (R03018, EC 2.7.1.33). Catalysed by type II pantothenate kinase: 123290500, fbl (123299215).
(2) D-4'-Phosphopantothenate => (R)-4'-Phosphopantothenoyl-L-cysteine. ATP + D-4'-Phosphopantothenate + L-Cysteine <=> AMP + Diphosphate + (R)-4'-Phosphopantothenoyl-L-cysteine (R04230, EC 6.3.2.51). Catalysed by phosphopantothenate---cysteine ligase (ATP): Ppcs (123291915).
(3) (R)-4'-Phosphopantothenoyl-L-cysteine => Pantetheine 4'-phosphate. (R)-4'-Phosphopantothenoyl-L-cysteine <=> Pantetheine 4'-phosphate + CO2 (R03269, EC 4.1.1.36). Catalysed by phosphopantothenoylcysteine decarboxylase: Ppcdc (123293672).
(4) Pantetheine 4'-phosphate => Dephospho-CoA. ATP + Pantetheine 4'-phosphate <=> Diphosphate + Dephospho-CoA (R03035, EC 2.7.7.3). Catalysed by phosphopantetheine adenylyltransferase / dephospho-CoA kinase: 123291723.
(5) Dephospho-CoA => CoA. ATP + Dephospho-CoA <=> ADP + CoA (R00130, EC 2.7.1.24). Catalysed by phosphopantetheine adenylyltransferase / dephospho-CoA kinase: 123291723.

Molybdenum cofactor biosynthesis, GTP => molybdenum cofactor (module M00880, complete in this genome)
(1) GTP => (8S)-3',8-Cyclo-7,8-dihydroguanosine 5'-triphosphate. GTP + S-Adenosyl-L-methionine + Reduced acceptor <=> (8S)-3',8-Cyclo-7,8-dihydroguanosine 5'-triphosphate + 5'-Deoxyadenosine + L-Methionine + Acceptor (R09394, EC 4.1.99.22). Catalysed by GTP 3',8-cyclase / cyclic pyranopterin monophosphate synthase: Mocs1 (123299750).
(2) (8S)-3',8-Cyclo-7,8-dihydroguanosine 5'-triphosphate => Precursor Z. (8S)-3',8-Cyclo-7,8-dihydroguanosine 5'-triphosphate + H2O <=> Precursor Z + Diphosphate (R11372, EC 4.6.1.17). Catalysed by GTP 3',8-cyclase / cyclic pyranopterin monophosphate synthase: Mocs1.
(3) Precursor Z => Molybdopterin. Precursor Z + 2 Thiocarboxy-[sulfur-carrier protein] <=> Molybdopterin + 2 Sulfur-carrier protein (R09395, EC 2.8.1.12). Catalysed by molybdopterin synthase catalytic subunit: Mocs2B (123292725).
(4) Molybdopterin => Adenylated molybdopterin. ATP + Molybdopterin <=> Diphosphate + Adenylated molybdopterin (R09726, EC 2.7.7.75). Catalysed by gephyrin: cin (123293413).
(5) Adenylated molybdopterin => Molybdoenzyme molybdenum cofactor. Adenylated molybdopterin + Molybdate <=> Molybdoenzyme molybdenum cofactor + AMP + H2O (R09735, EC 2.10.1.1). Catalysed by gephyrin: cin.

Lipoic acid biosynthesis, animals and bacteria, octanoyl-ACP => dihydrolipoyl-H => dihydrolipoyl-E2 (module M00883, complete in this genome)
(1) Octanoyl-[acp] => [Glycine cleavage system H]-N6-octanoyl-L-lysine. Octanoyl-[acp] + Glycine cleavage system H <=> [Glycine cleavage system H]-N6-octanoyl-L-lysine + Acyl-carrier protein (R12428, EC 2.3.1.181). Catalysed by lipoyl(octanoyl) transferase 2: Lipt2 (123297500).
(2) [Glycine cleavage system H]-N6-octanoyl-L-lysine => Dihydrolipoylprotein. [Glycine cleavage system H]-N6-octanoyl-L-lysine + [Fe-S] cluster scaffold protein carrying a [4Fe-4S]2+ cluster + 2 S-Adenosyl-L-methionine + 2 Reduced [2Fe-2S] ferredoxin + 8 H+ <=> Dihydrolipoylprotein + [Fe-S] cluster scaffold protein + 2 Hydrogen sulfide + 4 Fe2+ + 2 L-Methionine + 2 5'-Deoxyadenosine + 2 Oxidized [2Fe-2S] ferredoxin (R12424, EC 2.8.1.8). Catalysed by lipoyl synthase: Las (123292213).
(3) Dihydrolipoylprotein => Enzyme N6-(dihydrolipoyl)lysine. Dihydrolipoylprotein + Lipoyl-carrier protein E2 <=> Glycine cleavage system H + Enzyme N6-(dihydrolipoyl)lysine (R12432, EC 2.3.1.204). Catalysed by lipoyltransferase 1: Lipt1 (123302689).

Glutathione biosynthesis, glutamate => glutathione (module M00118, complete in this genome)
(1) L-Glutamate => gamma-L-Glutamyl-L-cysteine. ATP + L-Glutamate + L-Cysteine <=> ADP + Orthophosphate + gamma-L-Glutamyl-L-cysteine (R00894, EC 6.3.2.2). Catalysed by glutamate---cysteine ligase catalytic subunit: Gclc (123290471); glutamate---cysteine ligase regulatory subunit: Gclm (123305638).
(2) gamma-L-Glutamyl-L-cysteine => Glutathione. ATP + gamma-L-Glutamyl-L-cysteine + Glycine <=> ADP + Orthophosphate + Glutathione (R00497, EC 6.3.2.3). Catalysed by glutathione synthase: 123294203, 123294224, 123298120.

Ascorbate biosynthesis, animals, glucose-1P => ascorbate (module M00129, partly present)
(1) D-Glucose 1-phosphate => UDP-glucose. UTP + D-Glucose 1-phosphate <=> Diphosphate + UDP-glucose (R00289, EC 2.7.7.9). Catalysed by UTP--glucose-1-phosphate uridylyltransferase: 123293777, UGP (123297971).
(2) UDP-glucose => UDP-glucuronate. UDP-glucose + H2O + 2 NAD+ <=> UDP-glucuronate + 2 NADH + 2 H+ (R00286, EC 1.1.1.22). Catalysed by UDPglucose 6-dehydrogenase: sgl (123295509).
(3) UDP-glucuronate => beta-D-Glucuronoside. UDP-glucuronate + ROH <=> UDP + beta-D-Glucuronoside (R01383, EC 2.4.1.17). Catalysed by glucuronosyltransferase: 123291673, 123291924, 123292504, 123295930, 123295979, 123296044, 123296045, 123296046, 123296047, 123296048, 123296369, 123296451, 123296452, 123296453, 123296454, 123296590, 123296839, 123298942, 123298986, 123300327, 123301246, 123301252.
(4) beta-D-Glucuronoside => D-Glucuronate. H2O + beta-D-Glucuronoside <=> D-Glucuronate + Alcohol (R01478, EC 3.2.1.31). Catalysed by beta-glucuronidase: 123291940, 123291966.
(5) D-Glucuronate => L-Gulonate. L-Gulonate + NADP+ <=> D-Glucuronate + NADPH + H+ (R01481, EC 1.1.1.2). Catalysed by alcohol dehydrogenase (NADP+): 123293846, 123294269.
(6) L-Gulonate => L-Gulono-1,4-lactone. L-Gulono-1,4-lactone + H2O <=> L-Gulonate (R02933, EC 3.1.1.17). Catalysed by gluconolactonase: 123291679, 123299914.
(7) L-Gulono-1,4-lactone => Ascorbate. Reaction R03184 then R00647 or R10053. No gene is listed for this step.

De novo pyrimidine biosynthesis, glutamine (+ PRPP) => UMP (module M00051, partly present)
(1) L-Glutamine => Carbamoyl phosphate. 2 ATP + L-Glutamine + HCO3- + H2O <=> 2 ADP + Orthophosphate + L-Glutamate + Carbamoyl phosphate (R00575, EC 6.3.5.5). Catalysed by carbamoyl-phosphate synthase / aspartate carbamoyltransferase / dihydroorotase: rudimentary (123296988).
(2) Carbamoyl phosphate => N-Carbamoyl-L-aspartate. Carbamoyl phosphate + L-Aspartate <=> Orthophosphate + N-Carbamoyl-L-aspartate (R01397, EC 2.1.3.2). Catalysed by carbamoyl-phosphate synthase / aspartate carbamoyltransferase / dihydroorotase: rudimentary.
(3) N-Carbamoyl-L-aspartate => (S)-Dihydroorotate. (S)-Dihydroorotate + H2O <=> N-Carbamoyl-L-aspartate (R01993, EC 3.5.2.3). Catalysed by carbamoyl-phosphate synthase / aspartate carbamoyltransferase / dihydroorotase: rudimentary.
(4) (S)-Dihydroorotate => Orotate. (S)-Dihydroorotate + Quinone <=> Orotate + Hydroquinone (R01868, EC 1.3.5.2). Catalysed by dihydroorotate dehydrogenase: Dhod (123299606).
(5) Orotate + 5-Phospho-alpha-D-ribose 1-diphosphate => Orotidine 5'-phosphate. Orotidine 5'-phosphate + Diphosphate <=> Orotate + 5-Phospho-alpha-D-ribose 1-diphosphate (R01870, EC 2.4.2.10). Catalysed by uridine monophosphate synthetase: r-l (123295156).
(6) Orotidine 5'-phosphate => UMP. Orotidine 5'-phosphate <=> UMP + CO2 (R00965, EC 4.1.1.23). Catalysed by uridine monophosphate synthetase: r-l.

Heme biosynthesis, bacteria, glutamyl-tRNA => coproporphyrin III => heme (module M00926, partly present)
(1) L-Glutamyl-tRNA(Glu) => (S)-4-Amino-5-oxopentanoate. Reaction R04109. No gene is listed for this step.
(2) (S)-4-Amino-5-oxopentanoate => 5-Aminolevulinate. Reaction R02272. No gene is listed for this step.
(3) 5-Aminolevulinate => Porphobilinogen. Reaction R00036 (123291513), as in step 2 of module M00868.
(4) Porphobilinogen => Hydroxymethylbilane. Reaction R00084 (l(3)02640), as in step 3 of module M00868.
(5) Hydroxymethylbilane => Uroporphyrinogen III. Reaction R03165 (123305595), as in step 4 of module M00868.
(6) Uroporphyrinogen III => Coproporphyrinogen III. Reaction R03197 (Urod), as in step 5 of module M00868.
(7) Coproporphyrinogen III => Coproporphyrin III. Coproporphyrinogen III + 3 Oxygen <=> Coproporphyrin III + 3 Hydrogen peroxide (R04178, EC 1.3.3.15). Catalysed by protoporphyrinogen/coproporphyrinogen III oxidase: Ppox.
(8) Coproporphyrin III => Fe-coproporphyrin III. Fe-coproporphyrin III + 2 H+ <=> Coproporphyrin III + Fe2+ (R11329, EC 4.99.1.9). Catalysed by protoporphyrin/coproporphyrin ferrochelatase: FeCH.
(9) Fe-coproporphyrin III => Heme. Reaction R11522. No gene is listed for this step.

NAD biosynthesis, tryptophan => quinolinate => NAD (module M00912, partly present)
(1) L-Tryptophan => L-Formylkynurenine. L-Tryptophan + Oxygen <=> L-Formylkynurenine (R00678, EC 1.13.11.11). Catalysed by tryptophan 2,3-dioxygenase: vermilion (123298088).
(2) L-Formylkynurenine => L-Kynurenine. L-Formylkynurenine + H2O <=> Formate + L-Kynurenine (R01959, EC 3.5.1.9). Catalysed by arylformamidase: 123291484, 123293168.
(3) L-Kynurenine => 3-Hydroxy-L-kynurenine. L-Kynurenine + Oxygen + NADPH + H+ <=> 3-Hydroxy-L-kynurenine + NADP+ + H2O (R01960, EC 1.14.13.9). Catalysed by kynurenine 3-monooxygenase: cn (123304938).
(4) 3-Hydroxy-L-kynurenine => 3-Hydroxyanthranilate. Reaction R02668. No gene is listed for this step.
(5) 3-Hydroxyanthranilate => 2-Amino-3-carboxymuconate semialdehyde. Reaction R02665. No gene is listed for this step.
(6) 2-Amino-3-carboxymuconate semialdehyde => Quinolinate. Quinolinate + H2O <=> 2-Amino-3-carboxymuconate semialdehyde (R04293). Non-enzymatic.
(7) Quinolinate => Nicotinate D-ribonucleotide. Reaction R03348. No gene is listed for this step.
(8) Nicotinate D-ribonucleotide => Deamino-NAD+. ATP + Nicotinate D-ribonucleotide <=> Diphosphate + Deamino-NAD+ (R03005, EC 2.7.7.1, 2.7.7.18). Catalysed by nicotinamide mononucleotide adenylyltransferase: Nmnat (123299903).
(9) Deamino-NAD+ => NAD+. ATP + Deamino-NAD+ + L-Glutamine + H2O <=> AMP + Diphosphate + NAD+ + L-Glutamate (R00257, EC 6.3.5.1). Catalysed by NAD+ synthase (glutamine-hydrolysing): Nadsyn (123299135).

Lipoic acid biosynthesis, plants and bacteria, octanoyl-ACP => dihydrolipoyl-E2/H (module M00881, partly present)
(1) Octanoyl-[acp] => [Lipoyl-carrier protein E2]-N6-octanoyl-L-lysine. Octanoyl-[acp] + Lipoyl-carrier protein E2 <=> [Lipoyl-carrier protein E2]-N6-octanoyl-L-lysine + Acyl-carrier protein (R12427, EC 2.3.1.181). Catalysed by lipoyltransferase 1: Lipt1.
(2) [Lipoyl-carrier protein E2]-N6-octanoyl-L-lysine => Enzyme N6-(dihydrolipoyl)lysine. [Lipoyl-carrier protein E2]-N6-octanoyl-L-lysine + [Fe-S] cluster scaffold protein carrying a [4Fe-4S]2+ cluster + 2 S-Adenosyl-L-methionine + 2 Reduced [2Fe-2S] ferredoxin + 8 H+ <=> Enzyme N6-(dihydrolipoyl)lysine + [Fe-S] cluster scaffold protein + 2 Hydrogen sulfide + 4 Fe2+ + 2 L-Methionine + 2 5'-Deoxyadenosine + 2 Oxidized [2Fe-2S] ferredoxin (R12423, EC 2.8.1.8). Catalysed by lipoyl synthase: Las.
(3) From the substrate of step 1: Octanoyl-[acp] => [Glycine cleavage system H]-N6-octanoyl-L-lysine. Reaction R12428 (Lipt2), as in step 1 of module M00883.
(4) [Glycine cleavage system H]-N6-octanoyl-L-lysine => Dihydrolipoylprotein. Reaction R12424 (Las), as in step 2 of module M00883.

Further reactions
* L-Glutamate => L-Glutamyl-tRNA(Glu). tRNA(Glu) + L-Glutamate + ATP <=> L-Glutamyl-tRNA(Glu) + Diphosphate + AMP (R05578, EC 6.1.1.17). Catalysed by glutamyl-tRNA synthetase: GluRS-m (123290485); bifunctional glutamyl/prolyl-tRNA synthetase: GluProRS (123293269).
* Malonyl-[acp] methyl ester => 3-Ketoglutaryl-[acp] methyl ester. Malonyl-[acp] methyl ester + Malonyl-[acyl-carrier protein] <=> 3-Ketoglutaryl-[acp] methyl ester + CO2 + Acyl-carrier protein (R10115, EC 2.3.1.179). Catalysed by 3-oxoacyl-[acyl-carrier-protein] synthase II: 123296895.
* Glutaryl-[acp] methyl ester => 3-Ketopimeloyl-[acp] methyl ester. Glutaryl-[acp] methyl ester + Malonyl-[acyl-carrier protein] <=> 3-Ketopimeloyl-[acp] methyl ester + CO2 + Acyl-carrier protein (R10119, EC 2.3.1.179). Catalysed by 3-oxoacyl-[acyl-carrier-protein] synthase II: 123296895.
* Riboflavin => FMN. ATP + Riboflavin <=> ADP + FMN (R00549, EC 2.7.1.26). Catalysed by riboflavin kinase: Rfk (123302173).
* FMN => FAD. ATP + FMN <=> Diphosphate + FAD (R00161, EC 2.7.7.2). Catalysed by FAD synthetase: 123295993, 123299244.
* 5-Methoxy-2-methyl-3-(all-trans-polyprenyl)benzene-1,4-diol => 3-Demethylubiquinol. 5-Methoxy-2-methyl-3-(all-trans-polyprenyl)benzene-1,4-diol + Reduced acceptor + Oxygen <=> 3-Demethylubiquinol + Acceptor + H2O (R12067, EC 1.14.99.60). Catalysed by 3-demethoxyubiquinol 3-hydroxylase: Coq7.
* Cob(II)yrinate a,c diamide => Adenosyl cobyrinate a,c diamide. 2 ATP + 2 Cob(II)yrinate a,c diamide + [Reduced NADPH---hemoprotein reductase] <=> 2 Triphosphate + 2 Adenosyl cobyrinate a,c diamide + [Oxidized NADPH---hemoprotein reductase] (R12184, EC 2.5.1.17). Catalysed by cob(I)alamin adenosyltransferase: 123296896.
* D-Fructose 6-phosphate => D-Mannose 6-phosphate. D-Mannose 6-phosphate <=> D-Fructose 6-phosphate (R00772, EC 5.3.1.8). Catalysed by mannose-6-phosphate isomerase: Mpi (123291439).
* D-Mannose 6-phosphate <=> D-Mannose 1-phosphate (R01818, EC 5.4.2.8). Catalysed by phosphomannomutase: Pmm2 (123294971).
* D-Mannose 1-phosphate => GDP-mannose. GTP + D-Mannose 1-phosphate <=> Diphosphate + GDP-mannose (R00885, EC 2.7.7.13). Catalysed by mannose-1-phosphate guanylyltransferase: Gmppa (123301455), Gmppb (123305904).
* Dihydropteroate => Dihydrofolate. ATP + Dihydropteroate + L-Glutamate <=> ADP + Orthophosphate + Dihydrofolate (R02237, EC 6.3.2.17). Catalysed by folylpolyglutamate synthase: 123291946.
* Dihydrofolate <=> Tetrahydrofolate. Tetrahydrofolate + NAD+ <=> Dihydrofolate + NADH + H+ (R00936, EC 1.5.1.3). Catalysed by dihydrofolate reductase: Dhfr (123299979).
* Dihydrofolate <=> Tetrahydrofolate. Tetrahydrofolate + NADP+ <=> Dihydrofolate + NADPH + H+ (R00939, EC 1.5.1.3). Catalysed by dihydrofolate reductase: Dhfr.
* 2-Oxo-3-hydroxy-4-phosphobutanoate <=> O-Phospho-4-hydroxy-L-threonine. O-Phospho-4-hydroxy-L-threonine + 2-Oxoglutarate <=> 2-Oxo-3-hydroxy-4-phosphobutanoate + L-Glutamate (R05085, EC 2.6.1.52). Catalysed by phosphoserine aminotransferase: 123300186.
* Pyridoxine phosphate => Pyridoxal phosphate. Pyridoxine phosphate + Oxygen <=> Hydrogen peroxide + Pyridoxal phosphate (R00278, EC 1.4.3.5). Catalysed by pyridoxamine 5'-phosphate oxidase: sgll (123295912).
* Thiamin monophosphate => Thiamine. Thiamin monophosphate + H2O <=> Thiamine + Orthophosphate (R02135, EC 3.1.3.1). Catalysed by alkaline phosphatase: 123291599, 123292242, 123299699, 123301224.
* Thiamine => Thiamin diphosphate. ATP + Thiamine <=> AMP + Thiamin diphosphate (R00619, EC 2.7.6.2). Catalysed by thiamine pyrophosphokinase: 123305490.
* L-Valine <=> 3-Methyl-2-oxobutanoic acid. L-Valine + 2-Oxoglutarate <=> 3-Methyl-2-oxobutanoic acid + L-Glutamate (R01214, EC 2.6.1.42). Catalysed by branched-chain amino acid aminotransferase: Bcat (123291591).
* 3-Aminopropanal => beta-Alanine. 3-Aminopropanal + NAD+ + H2O <=> beta-Alanine + NADH + H+ (R00904, EC 1.2.1.3). Catalysed by aldehyde dehydrogenase (NAD+): 123298904, 123300998, 123301711.
* 7,8-Dihydroneopterin 3'-triphosphate => 7,8-Dihydroneopterin. 7,8-Dihydroneopterin 3'-triphosphate + 3 H2O <=> 7,8-Dihydroneopterin + 3 Orthophosphate (R04620, EC 3.1.3.1). Catalysed by alkaline phosphatase: 123291599, 123292242, 123299699, 123301224.
* Phylloquinol => Vitamin K1 epoxide. Gla protein + Vitamin K1 epoxide + H2O <=> Gla protein precursor + Phylloquinol + CO2 + Oxygen (R05144, EC 4.1.1.90). Catalysed by vitamin K-dependent gamma-carboxylase: 123293319.
* Vitamin K1 epoxide => Phylloquinone. Phylloquinone + Oxidized dithiothreitol + H2O <=> Vitamin K1 epoxide + Dithiothreitol (R03511, EC 1.17.4.4). Catalysed by vitamin-K-epoxide reductase (warfarin-sensitive): Vkor (123292839).
* Heme => Heme O. Heme + H2O + trans,trans-Farnesyl diphosphate <=> Heme O + Diphosphate (R07411, EC 2.5.1.141). Catalysed by heme o synthase: Cox10 (123305061).
* Heme O => Heme A. Heme O + H2O + 2 Acceptor <=> Heme A + 2 Reduced acceptor (R07412, EC 1.17.99.9). Catalysed by heme a synthase: 123297635.
* GTP => 7,8-Dihydroneopterin 3'-triphosphate. GTP + H2O <=> 7,8-Dihydroneopterin 3'-triphosphate + Formate (R00424, EC 3.5.4.16). Catalysed by GTP cyclohydrolase IA: Pu (123292376).
* 7,8-Dihydroneopterin 3'-triphosphate => 6-Pyruvoyltetrahydropterin. 7,8-Dihydroneopterin 3'-triphosphate <=> 6-Pyruvoyltetrahydropterin + Triphosphate (R04286, EC 4.2.3.12). Catalysed by 6-pyruvoyltetrahydropterin/6-carboxytetrahydropterin synthase: purple (123301629).
* 6-Pyruvoyltetrahydropterin => Tetrahydrobiopterin. Tetrahydrobiopterin + 2 NADP+ <=> 6-Pyruvoyltetrahydropterin + 2 NADPH + 2 H+ (R08208, EC 1.1.1.153). Catalysed by sepiapterin reductase: 123301605.
* Menaquinol => 2,3-Epoxymenaquinone. 2,3-Epoxymenaquinone + Gla protein + H2O <=> Menaquinol + Gla protein precursor + CO2 + Oxygen (R09991, EC 4.1.1.90). Catalysed by vitamin K-dependent gamma-carboxylase: 123293319.
* 2,3-Epoxymenaquinone => Menaquinone. 2,3-Epoxymenaquinone + Dithiothreitol <=> Menaquinone + Oxidized dithiothreitol + H2O (R09992, EC 1.17.4.4). Catalysed by vitamin-K-epoxide reductase (warfarin-sensitive): Vkor.
* NAD+ => NADP+. ATP + NAD+ <=> ADP + NADP+ (R00104, EC 2.7.1.23). Catalysed by NAD+ kinase: Nadk2 (123300598), 123301578.
* Dihydrofolate <=> Folate. Dihydrofolate + NAD+ <=> Folate + NADH + H+ (R02235, EC 1.5.1.3). Catalysed by dihydrofolate reductase: Dhfr.
* Folate => Tetrahydrofolate. Tetrahydrofolate + 2 NAD+ <=> Folate + 2 NADH + 2 H+ (R00937, EC 1.5.1.3). Catalysed by dihydrofolate reductase: Dhfr.
* Tetrahydrofolate <=> THF-L-glutamate. ATP + Tetrahydrofolate + L-Glutamate <=> ADP + Orthophosphate + THF-L-glutamate (R00942, EC 6.3.2.17). Catalysed by folylpolyglutamate synthase: 123291946.
* Folate => Tetrahydrofolate. Tetrahydrofolate + 2 NADP+ <=> Folate + 2 NADPH + 2 H+ (R00940, EC 1.5.1.3). Catalysed by dihydrofolate reductase: Dhfr.
* Dihydrofolate <=> Folate. Dihydrofolate + NADP+ <=> Folate + NADPH + H+ (R02236, EC 1.5.1.3). Catalysed by dihydrofolate reductase: Dhfr.
* Enzyme N6-(dihydrolipoyl)lysine <=> Enzyme N6-(lipoyl)lysine. Enzyme N6-(dihydrolipoyl)lysine + NAD+ <=> Enzyme N6-(lipoyl)lysine + NADH + H+ (R07618, EC 1.8.1.4). Catalysed by dihydrolipoyl dehydrogenase: 123290734.
* Pyridoxal <=> Pyridoxal phosphate. Pyridoxal phosphate + H2O <=> Pyridoxal + Orthophosphate (R00173, EC 3.1.3.74). Catalysed by pyridoxal phosphate phosphatase PHOSPHO2: 123305602.
* Pyridoxal <=> Pyridoxal phosphate. ATP + Pyridoxal <=> ADP + Pyridoxal phosphate (R00174, EC 2.7.1.35). Catalysed by pyridoxine kinase: 123301724.
* L-Methionine => S-Adenosyl-L-methionine. Orthophosphate + Diphosphate + S-Adenosyl-L-methionine <=> ATP + L-Methionine + H2O (R00177, EC 2.5.1.6). Catalysed by S-adenosylmethionine synthetase: Sam-S (123300495).
* Nicotinate => Nicotinate D-ribonucleotide. Nicotinate D-ribonucleotide + Diphosphate + ADP + Orthophosphate <=> Nicotinate + 5-Phospho-alpha-D-ribose 1-diphosphate + ATP + H2O + H+ (R01724, EC 6.3.4.21). Catalysed by nicotinate phosphoribosyltransferase: Naprt (123302204).
* Cob(I)alamin => Cobamide coenzyme. ATP + Cob(I)alamin <=> Triphosphate + Cobamide coenzyme (R01492, EC 2.5.1.17). Catalysed by cob(I)alamin adenosyltransferase: 123296896.
* Pyridoxine <=> Pyridoxine phosphate. ATP + Pyridoxine <=> ADP + Pyridoxine phosphate (R01909, EC 2.7.1.35). Catalysed by pyridoxine kinase: 123301724.
* Pyridoxine <=> Pyridoxine phosphate. Pyridoxine + Orthophosphate <=> Pyridoxine phosphate + H2O (R01911, EC 3.1.3.74). Catalysed by pyridoxal phosphate phosphatase PHOSPHO2: 123305602.
* Retinol <=> Retinal. Retinol + NAD+ <=> Retinal + NADH + H+ (R02124, EC 1.1.1.105). Catalysed by all-trans-retinol dehydrogenase (NAD+): 123292795, 123299584, 123299775, 123300679.
* 3-(4-Hydroxyphenyl)pyruvate => Homogentisate. 3-(4-Hydroxyphenyl)pyruvate + Oxygen <=> Homogentisate + CO2 (R02521, EC 1.13.11.27). Catalysed by 4-hydroxyphenylpyruvate dioxygenase: 123296311.
* L-Cysteine => [Enzyme]-S-sulfanylcysteine. [Enzyme]-cysteine + L-Cysteine <=> [Enzyme]-S-sulfanylcysteine + L-Alanine (R07460, EC 2.8.1.7). Catalysed by cysteine desulfurase: Nfs1 (123302575).
* Retinol <=> Retinal. Retinol + NADP+ <=> Retinal + NADPH + H+ (R08379, EC 1.1.1.300). Catalysed by retinol dehydrogenase 12: 123291913, 123292404.
* 7,8-Dihydrobiopterin => Tetrahydrobiopterin. Tetrahydrobiopterin + NADP+ <=> 7,8-Dihydrobiopterin + NADPH + H+ (R11765, EC 1.5.1.3). Catalysed by dihydrofolate reductase: Dhfr.
* THF-polyglutamate <=> THF-polyglutamate. ATP + THF-polyglutamate(n) + L-Glutamate <=> ADP + Orthophosphate + THF-polyglutamate(n+1) (R04241, EC 6.3.2.17). Catalysed by folylpolyglutamate synthase: 123291946.
* THF-polyglutamate => Tetrahydrofolate. THF-polyglutamate + (n-1) H2O <=> Tetrahydrofolate + (n-1) L-Glutamate (R04242, EC 3.4.19.9). Catalysed by gamma-glutamyl hydrolase: 123291364.

Modules complete in this genome
* Ubiquinone biosynthesis, eukaryotes, 4-hydroxybenzoate + polyprenyl-PP => ubiquinone (M00128)
* Adenine ribonucleotide biosynthesis, IMP => ADP,ATP (M00049)
* Pyrimidine ribonucleotide biosynthesis, UMP => UDP/UTP,CDP/CTP (M00052)
* C1-unit interconversion, eukaryotes (M00141)
* Glutathione biosynthesis, glutamate => glutathione (M00118)
* Coenzyme A biosynthesis, pantothenate => CoA (M00120)
* Heme biosynthesis, animals and fungi, glycine => heme (M00868)
* Tetrahydrobiopterin biosynthesis, GTP => BH4 (M00842)
* Lipoic acid biosynthesis, eukaryotes, octanoyl-ACP => dihydrolipoyl-H (M00882)
* Lipoic acid biosynthesis, animals and bacteria, octanoyl-ACP => dihydrolipoyl-H => dihydrolipoyl-E2 (M00883)
* Molybdenum cofactor biosynthesis, GTP => molybdenum cofactor (M00880)
